modelJoint_HS_ALL_c400 (opencobra/cobratoolbox): Nucleotide Salvage Pathway (part 1 of 3)
Organism: Bacteroides thetaiotaomicron VPI-5482
796 reactions and 394 genes.

reaction | equation | compartment | EC | gene rule | PMID
BTCYTK2: cytidylate kinase (dCMP) | BTatp + BTdcmp <-> BTadp + BTdcdp | cytosol | - | BT_2060 or BT_2093 | -
BTADK1: adenylate kinase | BTatp + BTamp <-> 2 BTadp | cytosol | - | BT_4387 | -
BTADK2: adenylate kinase (Inorganic triphosphate) | BTamp + BTpppi <-> BTadp + BTppi | cytosol | - | BT_4387 | -
BTCYTK1: cytidylate kinase (CMP) | BTatp + BTcmp <-> BTadp + BTcdp | cytosol | - | BT_2060 or BT_2093 | -
BTDADK: deoxyadenylate kinase | BTatp + BTdamp <-> BTadp + BTdadp | cytosol | - | BT_4387 | -
BTDGK1: deoxyguanylate kinase (dGMP:ATP) | BTatp + BTdgmp <-> BTadp + BTdgdp | cytosol | - | BT_2009 | -
BTDTMPK: dTMP kinase | BTatp + BTdtmp <-> BTadp + BTdtdp | cytosol | - | - | -
BTGK1: guanylate kinase (GMP:ATP) | BTatp + BTgmp <-> BTadp + BTgdp | cytosol | - | BT_2009 | -
BTNDPK1: nucleoside-diphosphate kinase (ATP:GDP) | BTatp + BTgdp <-> BTadp + BTgtp | cytosol | - | BT_3925 | -
BTNDPK2: nucleoside-diphosphate kinase (ATP:UDP) | BTatp + BTudp <-> BTadp + BTutp | cytosol | - | BT_3925 | -
BTNDPK3: nucleoside-diphosphate kinase (ATP:CDP) | BTatp + BTcdp <-> BTadp + BTctp | cytosol | - | BT_3925 | -
BTNDPK4: nucleoside-diphosphate kinase (ATP:dTDP) | BTatp + BTdtdp <-> BTadp + BTdttp | cytosol | - | BT_3925 | -
BTNDPK5: nucleoside-diphosphate kinase (ATP:dGDP) | BTatp + BTdgdp <-> BTadp + BTdgtp | cytosol | - | BT_3925 | -
BTNDPK6: nucleoside-diphosphate kinase (ATP:dUDP) | BTatp + BTdudp <-> BTadp + BTdutp | cytosol | - | BT_3925 | -
BTNDPK7: nucleoside-diphosphate kinase (ATP:dCDP) | BTatp + BTdcdp <-> BTadp + BTdctp | cytosol | - | BT_3925 | -
BTNDPK8: nucleoside-diphosphate kinase (ATP:dADP) | BTatp + BTdadp <-> BTadp + BTdatp | cytosol | - | BT_3925 | -
BTNDPK9: nucleoside-diphosphate kinase (ATP:IDP) | BTatp + BTidp <-> BTadp + BTitp | cytosol | - | BT_3925 | -
BTURIDK2r: uridylate kinase (dUMP) | BTatp + BTdump <-> BTadp + BTdudp | cytosol | - | BT_2242 | -
BTCYTDK3: ITPcytidine 5-phosphotransferase | BTcytd + BTitp -> BTh + BTcmp + BTidp | cytosol | - | BT_2060 or BT_2093 | -
BTNTD4: 5'-nucleotidase (CMP) | BTh2o + BTcmp -> BTpi + BTcytd | cytosol | - | BT_1236 or (BT_2440 and BT_2441) | -
BTCYTD: cytidine deaminase | BTh2o + BTh + BTcytd -> BTnh4 + BTuri | cytosol | - | BT_1539 | -
BTDCMPDA: dCMP deaminase | BTh2o + BTh + BTdcmp <-> BTnh4 + BTdump | cytosol | - | BT_4260 | -
BTNTD1: 5'-nucleotidase (dUMP) | BTh2o + BTdump -> BTpi + BTduri | cytosol | - | BT_1236 or BT_4003 or (BT_2440 and BT_2441) | -
BTDURIK1: deoxyuridine kinase (ATP:Deoxyuridine) | BTatp + BTduri -> BTh + BTadp + BTdump | cytosol | - | BT_2275 | -
BTTMDS: thymidylate synthase | BTdump + BTmlthf -> BTdhf + BTdtmp | cytosol | - | BT_2047 | -
BTNTD5: 5'-nucleotidase (dTMP) | BTh2o + BTdtmp -> BTpi + BTthymd | cytosol | - | BT_1236 or (BT_2440 and BT_2441) | -
BTDURIPP: deoxyuridine phosphorylase | BTpi + BTduri <-> BT2dr1p + BTura | cytosol | - | BT_1881 or BT_4554 | -
BTPUNP2: purine-nucleoside phosphorylase (Deoxyadenosine) | BTpi + BTdad-2 <-> BTade + BT2dr1p | cytosol | - | BT_1881 or BT_4554 | -
BTPUNP4: purine-nucleoside phosphorylase (Deoxyguanosine) | BTpi + BTdgsn <-> BT2dr1p + BTgua | cytosol | - | BT_1881 or BT_4554 | -
BTPUNP6: purine-nucleoside phosphorylase (Deoxyinosine) | BTpi + BTdin <-> BT2dr1p + BThxan | cytosol | - | BT_1881 or BT_4554 | -
BTTMDPP: thymidine phosphorylase | BTpi + BTthymd <-> BT2dr1p + BTthym | cytosol | - | BT_1881 or BT_4554 | -
BTHXPRT: hypoxanthine phosphoribosyltransferase (Hypoxanthine) | BTprpp + BThxan -> BTppi + BTimp | cytosol | - | BT_4386 | -
BTNTD11: 5'-nucleotidase (IMP) | BTh2o + BTimp -> BTpi + BTins | cytosol | - | BT_1236 or (BT_2440 and BT_2441) | -
BTINSH: Inosine hydrolase | BTh2o + BTins -> BTrib-D + BThxan | cytosol | - | BT_2808 | -
BTPUNP5: purine-nucleoside phosphorylase (Inosine) | BTpi + BTins <-> BThxan + BTr1p | cytosol | - | BT_1881 or BT_4554 | -
BTPUNP1: purine-nucleoside phosphorylase (Adenosine) | BTpi + BTadn <-> BTade + BTr1p | cytosol | - | BT_1881 or BT_4554 | -
BTADPT: adenine phosphoribosyltransferase | BTade + BTprpp -> BTamp + BTppi | cytosol | - | BT_3267 | -
BTAMPN: AMP nucleosidase | BTh2o + BTamp -> BTade + BTr5p | cytosol | - | BT_0888 | -
BTNTD7: 5'-nucleotidase (AMP) | BTh2o + BTamp -> BTpi + BTadn | cytosol | - | BT_1236 or (BT_2440 and BT_2441) | -
BTPUNP3: purine-nucleoside phosphorylase (Guanosine) | BTpi + BTgsn <-> BTgua + BTr1p | cytosol | - | BT_1881 or BT_4554 | -
BTGUAPRT: guanine phosphoribosyltransferase | BTprpp + BTgua -> BTppi + BTgmp | cytosol | - | BT_4386 | -
BTGK2: guanylate kinase (GMPdATP) | BTdatp + BTgmp <-> BTgdp + BTdadp | cytosol | - | BT_2009 | -
BTNTD9: 5'-nucleotidase (GMP) | BTh2o + BTgmp -> BTpi + BTgsn | cytosol | - | BT_1236 or (BT_2440 and BT_2441) | -
BTGNNUC: gnnuc | BTh2o + BTgsn -> BTrib-D + BTgua | cytosol | - | BT_2808 | -
BTPUNP7: purine-nucleoside phosphorylase (Xanthosine) | BTpi + BTxtsn <-> BTr1p + BTxan | cytosol | - | BT_1881 or BT_4554 | -
BTXPPT: xanthine phosphoribosyltransferase | BTprpp + BTxan -> BTppi + BTxmp | cytosol | - | BT_0427 or BT_4386 | -
BTNTD10: 5'-nucleotidase (XMP) | BTh2o + BTxmp -> BTpi + BTxtsn | cytosol | - | BT_1236 or (BT_2440 and BT_2441) | -
BTXTSNH: Xanthosine hydrolase | BTh2o + BTxtsn -> BTrib-D + BTxan | cytosol | - | BT_2808 | -
BTUPPRT: uracil phosphoribosyltransferase | BTprpp + BTura -> BTump + BTppi | cytosol | - | BT_2791 | -
BTNTD2: 5'-nucleotidase (UMP) | BTh2o + BTump -> BTpi + BTuri | cytosol | - | BT_1236 or (BT_2440 and BT_2441) | -
BTURIK1: uridine kinase (ATP:Uridine) | BTatp + BTuri -> BTh + BTadp + BTump | cytosol | - | BT_0184 or BT_2527 | -
BTDCYTD: deoxycytidine deaminase | BTh2o + BTh + BTdcyt -> BTnh4 + BTduri | cytosol | - | BT_1539 | -
BTURIDK1: uridylate kinase (UMP) | BTatp + BTump -> BTadp + BTudp | cytosol | - | BT_2242 | -
BTURIK2: uridine kinase (GTP:Uridine) | BTgtp + BTuri -> BTh + BTump + BTgdp | cytosol | - | BT_0184 or BT_2527 | -
BTURIK3: uridine kinase (ITP:Uridine) | BTuri + BTitp -> BTh + BTump + BTidp | cytosol | - | BT_0184 or BT_2527 | -
BTTMDK1: thymidine kinase (ATP:thymidine) | BTatp + BTthymd -> BTh + BTadp + BTdtmp | cytosol | - | BT_2275 | -
BTCYTDK1: ATPcytidine 5-phosphotransferase | BTatp + BTcytd -> BTh + BTadp + BTcmp | cytosol | - | BT_0184 or BT_2527 | -
BTCYTDK2: cytidine kinase (GTP) | BTgtp + BTcytd -> BTh + BTgdp + BTcmp | cytosol | - | BT_0184 or BT_2527 | -
BTCYTDK4: UTPcytidine 5-phosphotransferase | BTutp + BTcytd -> BTh + BTcmp + BTudp | cytosol | - | BT_0184 or BT_2527 | -
BTNTPP9: Nucleoside triphosphate pyrophosphorylase (itp) | BTh2o + BTitp -> BTh + BTppi + BTimp | cytosol | - | BT_4350 | -
BTDUTPDP: dUTP diphosphatase | BTh2o + BTdutp -> BTh + BTppi + BTdump | cytosol | - | BT_3461 or BT_4350 | -
BTNTPP1: Nucleoside triphosphate pyrophosphorylase (dgtp) | BTh2o + BTdgtp -> BTh + BTppi + BTdgmp | cytosol | - | BT_4350 | -
BTNTD8: 5'-nucleotidase (dGMP) | BTh2o + BTdgmp -> BTpi + BTdgsn | cytosol | - | BT_1236 or (BT_2440 and BT_2441) | -
BTNTPTP1: Nucleoside triphosphate tripolyhydrolase | BTh2o + BTdgtp -> BTpppi + BTdgsn | cytosol | - | BT_3460 or BT_4208 | -
BTRNTR3: ribonucleoside-triphosphate reductase (CTP) | BTtrdrd + BTctp -> BTh2o + BTtrdox + BTdctp | cytosol | - | BT_1998 and BT_1999 | -
BT23PDE2: 2,3-Cyclic UMP 3-nucleotidohydrolase | BTh2o + BT23cump -> BTh + BT3ump | cytosol | - | BT_1236 | -
BT23PDE4: 2,3-Cyclic CMP 3-nucleotidohydrolase | BTh2o + BT23ccmp -> BTh + BT3cmp | cytosol | - | BT_1236 | -
BT23PDE7: 2,3-Cyclic AMP 3-nucleotidohydrolase | BTh2o + BT23camp -> BTh + BT3amp | cytosol | - | BT_1236 | -
BT23PDE9: 2,3-Cyclic GMP 3-nucleotidohydrolase | BTh2o + BT23cgmp -> BTh + BT3gmp | cytosol | - | BT_1236 | -
BTNTD3: 5'-nucleotidase (dCMP) | BTh2o + BTdcmp -> BTpi + BTdcyt | cytosol | - | BT_1236 or (BT_2440 and BT_2441) | -
BTNTD6: 5'-nucleotidase (dAMP) | BTh2o + BTdamp -> BTpi + BTdad-2 | cytosol | - | BT_1236 or (BT_2440 and BT_2441) | -
BTNTP1: nucleoside-triphosphatase (ATP) | BTh2o + BTatp -> BTh + BTpi + BTadp | cytosol | - | BT_3128 | -
BTNTPP10: Nucleoside triphosphate pyrophosphorylase (ditp) | BTh2o + BTditp -> BTh + BTppi + BTdimp | cytosol | - | BT_4350 | -
BTNTPP11: Nucleoside triphosphate pyrophosphorylase (xtp) | BTh2o + BTxtp -> BTh + BTppi + BTxmp | cytosol | - | BT_4350 | -
BTNTPP2: Nucleoside triphosphate pyrophosphorylase (gtp) | BTh2o + BTgtp -> BTh + BTppi + BTgmp | cytosol | - | BT_4350 | -
BTNTPP8: Nucleoside triphosphate pyrophosphorylase (utp) | BTh2o + BTutp -> BTh + BTump + BTppi | cytosol | - | BT_4350 | -
BTRNTR4: ribonucleoside-triphosphate reductase (UTP) | BTtrdrd + BTutp -> BTh2o + BTtrdox + BTdutp | cytosol | - | BT_1998 and BT_1999 | -
BTRNTR2: ribonucleoside-triphosphate reductase (GTP) | BTgtp + BTtrdrd -> BTh2o + BTtrdox + BTdgtp | cytosol | - | BT_1998 and BT_1999 | -
BTRNTR1: ribonucleoside-triphosphate reductase (ATP) | BTatp + BTtrdrd -> BTh2o + BTtrdox + BTdatp | cytosol | - | BT_1998 and BT_1999 | -
FPCYTK2: cytidylate kinase (dCMP) | FPatp + FPdcmp <-> FPadp + FPdcdp | cytosol | - | FAEPRAA2165_00026 or FAEPRAA2165_00350 | -
FPADK1: adenylate kinase | FPatp + FPamp <-> 2 FPadp | cytosol | - | FAEPRAA2165_02826 | -
FPADK2: adenylate kinase (Inorganic triphosphate) | FPamp + FPpppi <-> FPadp + FPppi | cytosol | - | FAEPRAA2165_02826 | -
FPADK3: adentylate kinase (GTP) | FPamp + FPgtp <-> FPadp + FPgdp | cytosol | - | FAEPRAA2165_02826 | -
FPCYTK1: cytidylate kinase (CMP) | FPatp + FPcmp <-> FPadp + FPcdp | cytosol | - | FAEPRAA2165_00026 or FAEPRAA2165_00350 | -
FPDADK: deoxyadenylate kinase | FPatp + FPdamp <-> FPadp + FPdadp | cytosol | - | FAEPRAA2165_02826 | -
FPDGK1: deoxyguanylate kinase (dGMP:ATP) | FPatp + FPdgmp <-> FPadp + FPdgdp | cytosol | - | FAEPRAA2165_01545 | -
FPDTMPK: dTMP kinase | FPatp + FPdtmp <-> FPadp + FPdtdp | cytosol | - | FAEPRAA2165_03361 | -
FPGK1: guanylate kinase (GMP:ATP) | FPatp + FPgmp <-> FPadp + FPgdp | cytosol | - | FAEPRAA2165_01545 | -
FPNDPK2: nucleoside-diphosphate kinase (ATP:UDP) | FPatp + FPudp <-> FPadp + FPutp | cytosol | - | - | -
FPNDPK4: nucleoside-diphosphate kinase (ATP:dTDP) | FPatp + FPdtdp <-> FPadp + FPdttp | cytosol | - | - | -
FPURIDK2r: uridylate kinase (dUMP) | FPatp + FPdump <-> FPadp + FPdudp | cytosol | - | FAEPRAA2165_02172 | -
FPURIK9: uridine kinase (dTTP:Uridine) | FPdttp + FPuri -> FPh + FPdtdp + FPump | cytosol | - | FAEPRAA2165_01064 or FAEPRAA2165_02508 | -
FPADD: adenine deaminase | FPh2o + FPh + FPade -> FPnh4 + FPhxan | cytosol | - | FAEPRAA2165_01453 or FAEPRAA2165_01454 | -
FPHXAND: hypoxanthine dehydrogenase | FPh2o + FPnad + FPhxan -> FPh + FPnadh + FPxan | cytosol | - | FAEPRAA2165_01590 and FAEPRAA2165_01591 and FAEPRAA2165_01592 | -
FPCYTD: cytidine deaminase | FPh2o + FPh + FPcytd -> FPnh4 + FPuri | cytosol | - | FAEPRAA2165_00953 | -
FPDCMPDA: dCMP deaminase | FPh2o + FPh + FPdcmp <-> FPnh4 + FPdump | cytosol | - | FAEPRAA2165_00364 | -
FPNTD1: 5'-nucleotidase (dUMP) | FPh2o + FPdump -> FPpi + FPduri | cytosol | - | FAEPRAA2165_01513 and FAEPRAA2165_03130 | -
FPDURIPP: deoxyuridine phosphorylase | FPpi + FPduri <-> FP2dr1p + FPura | cytosol | - | FAEPRAA2165_00956 or FAEPRAA2165_00946 | -
FPPUNP2: purine-nucleoside phosphorylase (Deoxyadenosine) | FPpi + FPdad-2 <-> FPade + FP2dr1p | cytosol | - | FAEPRAA2165_00956 | -
FPPUNP4: purine-nucleoside phosphorylase (Deoxyguanosine) | FPpi + FPdgsn <-> FP2dr1p + FPgua | cytosol | - | FAEPRAA2165_00956 | -
FPPUNP6: purine-nucleoside phosphorylase (Deoxyinosine) | FPpi + FPdin <-> FPhxan + FP2dr1p | cytosol | - | FAEPRAA2165_00956 | -
FPTMDPP: thymidine phosphorylase | FPpi + FPthymd <-> FP2dr1p + FPthym | cytosol | - | FAEPRAA2165_00946 or FAEPRAA2165_03051 | -
FPHXPRT: hypoxanthine phosphoribosyltransferase (Hypoxanthine) | FPhxan + FPprpp -> FPppi + FPimp | cytosol | - | FAEPRAA2165_01241 | -
FPNTD11: 5'-nucleotidase (IMP) | FPh2o + FPimp -> FPpi + FPins | cytosol | - | FAEPRAA2165_01513 and FAEPRAA2165_03130 | -
FPINSH: Inosine hydrolase | FPh2o + FPins -> FPhxan + FPrib-D | cytosol | - | FAEPRAA2165_02505 | -
FPPUNP5: purine-nucleoside phosphorylase (Inosine) | FPpi + FPins <-> FPhxan + FPr1p | cytosol | - | FAEPRAA2165_00956 | -
FPPUNP1: purine-nucleoside phosphorylase (Adenosine) | FPpi + FPadn <-> FPade + FPr1p | cytosol | - | FAEPRAA2165_00956 | -
FPPUNP3: purine-nucleoside phosphorylase (Guanosine) | FPpi + FPgsn <-> FPgua + FPr1p | cytosol | - | FAEPRAA2165_00956 | -
FPGUAPRT: guanine phosphoribosyltransferase | FPprpp + FPgua -> FPppi + FPgmp | cytosol | - | FAEPRAA2165_01241 | -
FPGK2: guanylate kinase (GMPdATP) | FPgmp + FPdatp <-> FPgdp + FPdadp | cytosol | - | FAEPRAA2165_01545 | -
FPNTD9: 5'-nucleotidase (GMP) | FPh2o + FPgmp -> FPpi + FPgsn | cytosol | - | FAEPRAA2165_01513 and FAEPRAA2165_03130 | -
FPGNNUC: gnnuc | FPh2o + FPgsn -> FPrib-D + FPgua | cytosol | - | FAEPRAA2165_02505 | -
FPPUNP7: purine-nucleoside phosphorylase (Xanthosine) | FPpi + FPxtsn <-> FPxan + FPr1p | cytosol | - | FAEPRAA2165_00956 | -
FPPYNP1: pyrimidine-nucleoside phosphorylase (cytosine) | FPcsn + FPr1p -> FPpi + FPcytd | cytosol | - | FAEPRAA2165_00946 | -
FPCYTDH: Cytidine hydrolase | FPh2o + FPcytd -> FPrib-D + FPcsn | cytosol | - | FAEPRAA2165_02505 | -
FPCYTDK1: ATPcytidine 5-phosphotransferase | FPatp + FPcytd -> FPh + FPadp + FPcmp | cytosol | - | FAEPRAA2165_01064 or FAEPRAA2165_02508 | -
FPNTD4: 5'-nucleotidase (CMP) | FPh2o + FPcmp -> FPpi + FPcytd | cytosol | - | FAEPRAA2165_01513 and FAEPRAA2165_03130 | -
FPCYTDK2: cytidine kinase (GTP) | FPgtp + FPcytd -> FPh + FPgdp + FPcmp | cytosol | - | FAEPRAA2165_01064 or FAEPRAA2165_02508 | -
FPDCTPD: dCTP deaminase | FPh2o + FPh + FPdctp -> FPnh4 + FPdutp | cytosol | - | FAEPRAA2165_01281 | -
FPDUTPDP: dUTP diphosphatase | FPh2o + FPdutp -> FPh + FPppi + FPdump | cytosol | - | FAEPRAA2165_01413 or FAEPRAA2165_01967 | -
FPDCTPD2: dCTP deaminase | FPh2o + FPh + FPctp -> FPnh4 + FPutp | cytosol | - | FAEPRAA2165_01281 | -
FPCYTDK4: UTPcytidine 5-phosphotransferase | FPutp + FPcytd -> FPh + FPcmp + FPudp | cytosol | - | FAEPRAA2165_01064 or FAEPRAA2165_02508 | -
FPDCYTD: deoxycytidine deaminase | FPh2o + FPh + FPdcyt -> FPnh4 + FPduri | cytosol | - | FAEPRAA2165_00953 | -
FPDXPRIi: 1-deoxy-D-xylulose reductoisomerase | FPh + FPnadph + FPdxyl5p -> FPnadp + FP2me4p | cytosol | - | FAEPRAA2165_02167 and FAEPRAA2165_02168 | -
FPDXPS: 1-deoxy-D-xylulose 5-phosphate synthase | FPh + FPpyr + FPg3p -> FPco2 + FPdxyl5p | cytosol | - | FAEPRAA2165_02295 | -
FPE4PD: Erythrose 4-phosphate dehydrogenase | FPh2o + FPnad + FPe4p <-> 2 FPh + FPnadh + FP4per | cytosol | - | FAEPRAA2165_00996 | -
FPr0502 | FPh2o + FPnad + FPxan <-> FPh + FPnadh + FPurate | cytosol | - | FAEPRAA2165_01590 and FAEPRAA2165_01591 and FAEPRAA2165_01592 | -
FPNTPP8: Nucleoside triphosphate pyrophosphorylase (utp) | FPh2o + FPutp -> FPh + FPppi + FPump | cytosol | - | FAEPRAA2165_01966 and FAEPRAA2165_01967 | -
FPPPA: inorganic diphosphatase | FPh2o + FPppi -> FPh + 2 FPpi | cytosol | - | FAEPRAA2165_00295 | -
FPPYNP2r: pyrimidine-nucleoside phosphorylase (uracil) | FPpi + FPuri <-> FPura + FPr1p | cytosol | - | FAEPRAA2165_00946 or FAEPRAA2165_03051 | -
FPNTD2: 5'-nucleotidase (UMP) | FPh2o + FPump -> FPpi + FPuri | cytosol | - | FAEPRAA2165_01513 and FAEPRAA2165_03130 | -
FPURIH: Uridine hydrolase | FPh2o + FPuri -> FPrib-D + FPura | cytosol | - | FAEPRAA2165_02505 | -
FPURIK1: uridine kinase (ATP:Uridine) | FPatp + FPuri -> FPh + FPadp + FPump | cytosol | - | FAEPRAA2165_01064 or FAEPRAA2165_02508 | -
FPURIDK1: uridylate kinase (UMP) | FPatp + FPump -> FPadp + FPudp | cytosol | - | FAEPRAA2165_02172 | -
FPURIK2: uridine kinase (GTP:Uridine) | FPgtp + FPuri -> FPh + FPgdp + FPump | cytosol | - | FAEPRAA2165_01064 or FAEPRAA2165_02508 | -
FPURIK3: uridine kinase (ITP:Uridine) | FPuri + FPitp -> FPh + FPidp + FPump | cytosol | - | FAEPRAA2165_01064 or FAEPRAA2165_02508 | -
FPRNTR4: ribonucleoside-triphosphate reductase (UTP) | FPtrdrd + FPutp -> FPh2o + FPtrdox + FPdutp | cytosol | - | FAEPRAA2165_02776 and FAEPRAA2165_02775 | -
FPADNUC: adenosine hydrolase | FPh2o + FPadn -> FPade + FPrib-D | cytosol | - | FAEPRAA2165_02505 | -
FPADPRDP: ADPribose diphosphatase | FPh2o + FPadprib -> 2 FPh + FPamp + FPr5p | cytosol | - | FAEPRAA2165_00244 | -
FPNTD7: 5'-nucleotidase (AMP) | FPh2o + FPamp -> FPpi + FPadn | cytosol | - | FAEPRAA2165_01513 and FAEPRAA2165_03130 | -
FPNTD10: 5'-nucleotidase (XMP) | FPh2o + FPxmp -> FPpi + FPxtsn | cytosol | - | FAEPRAA2165_01513 and FAEPRAA2165_03130 | -
FPXTSNH: Xanthosine hydrolase | FPh2o + FPxtsn -> FPrib-D + FPxan | cytosol | - | FAEPRAA2165_02505 | -
FPXPPT: xanthine phosphoribosyltransferase | FPprpp + FPxan -> FPppi + FPxmp | cytosol | - | FAEPRAA2165_01241 | -
FPNTD3: 5'-nucleotidase (dCMP) | FPh2o + FPdcmp -> FPpi + FPdcyt | cytosol | - | FAEPRAA2165_01513 and FAEPRAA2165_03130 | -
FPNTD5: 5'-nucleotidase (dTMP) | FPh2o + FPdtmp -> FPpi + FPthymd | cytosol | - | FAEPRAA2165_01513 and FAEPRAA2165_03130 | -
FPTMDK1: thymidine kinase (ATP:thymidine) | FPatp + FPthymd -> FPh + FPadp + FPdtmp | cytosol | - | FAEPRAA2165_02863 | -
FPNTD6: 5'-nucleotidase (dAMP) | FPh2o + FPdamp -> FPpi + FPdad-2 | cytosol | - | FAEPRAA2165_01513 and FAEPRAA2165_03130 | -
FPNTD8: 5'-nucleotidase (dGMP) | FPh2o + FPdgmp -> FPpi + FPdgsn | cytosol | - | FAEPRAA2165_01513 and FAEPRAA2165_03130 | -
FPNTPP1: Nucleoside triphosphate pyrophosphorylase (dgtp) | FPh2o + FPdgtp -> FPh + FPppi + FPdgmp | cytosol | - | FAEPRAA2165_01966 and FAEPRAA2165_01967 | -
FPNTPP10: Nucleoside triphosphate pyrophosphorylase (ditp) | FPh2o + FPditp -> FPh + FPppi + FPdimp | cytosol | - | FAEPRAA2165_01966 and FAEPRAA2165_01967 | -
FPNTPP11: Nucleoside triphosphate pyrophosphorylase (xtp) | FPh2o + FPxtp -> FPh + FPppi + FPxmp | cytosol | - | (FAEPRAA2165_01966 and FAEPRAA2165_01967) or FAEPRAA2165_01673 | -
FPNTPP2: Nucleoside triphosphate pyrophosphorylase (gtp) | FPh2o + FPgtp -> FPh + FPppi + FPgmp | cytosol | - | FAEPRAA2165_01966 and FAEPRAA2165_01967 | -
FPNTPP9: Nucleoside triphosphate pyrophosphorylase (itp) | FPh2o + FPitp -> FPh + FPppi + FPimp | cytosol | - | (FAEPRAA2165_01966 and FAEPRAA2165_01967) or FAEPRAA2165_01673 | -
FPNTPTP1: Nucleoside triphosphate tripolyhydrolase | FPh2o + FPdgtp -> FPpppi + FPdgsn | cytosol | - | FAEPRAA2165_00797 | -
FPCYTDK3: ITPcytidine 5-phosphotransferase | FPcytd + FPitp -> FPh + FPcmp + FPidp | cytosol | - | FAEPRAA2165_00026 or FAEPRAA2165_00350 | -
FPRNTR1: ribonucleoside-triphosphate reductase (ATP) | FPatp + FPtrdrd -> FPh2o + FPtrdox + FPdatp | cytosol | - | FAEPRAA2165_02776 and FAEPRAA2165_02775 | -
FPRNTR2: ribonucleoside-triphosphate reductase (GTP) | FPgtp + FPtrdrd -> FPh2o + FPtrdox + FPdgtp | cytosol | - | FAEPRAA2165_02776 and FAEPRAA2165_02775 | -
FPRNTR3: ribonucleoside-triphosphate reductase (CTP) | FPtrdrd + FPctp -> FPh2o + FPtrdox + FPdctp | cytosol | - | FAEPRAA2165_02776 and FAEPRAA2165_02775 | -
EC23PDE2PP: 2',3'-cyclic-nucleotide phosphodiesterase (UMP) (periplasm) | EC23cump + ECh2o -> EC3ump + ECh | compartment p | - | b4213 | -
EC3NTD2PP: 3'-nucleotidase (UMP) (periplasm) | EC3ump + ECh2o -> ECpi + ECuri | compartment p | - | b4213 | -
EC23PDE4PP: 2',3'-cyclic-nucleotide phosphodiesterase (CMP) (periplasm) | EC23ccmp + ECh2o -> EC3cmp + ECh | compartment p | - | b4213 | -
EC3NTD4PP: 3'-nucleotidase (CMP) (periplasm) | EC3cmp + ECh2o -> ECcytd + ECpi | compartment p | - | b4213 | -
EC23PDE7PP: 2',3'-cyclic-nucleotide phosphodiesterase (AMP) (periplasm) | EC23camp + ECh2o -> EC3amp + ECh | compartment p | - | b4213 | -
EC3NTD7PP: 3'-nucleotidase (AMP) (periplasm) | EC3amp + ECh2o -> ECadn + ECpi | compartment p | - | b4213 | -
EC23PDE9PP: 2',3'-cyclic-nucleotide phosphodiesterase (GMP) (periplasm) | EC23cgmp + ECh2o -> EC3gmp + ECh | compartment p | - | b4213 | -
EC3NTD9PP: 3'-nucleotidase (GMP) (periplasm) | EC3gmp + ECh2o -> ECgsn + ECpi | compartment p | - | b4213 | -
ECNTD10PP: 5'-nucleotidase (XMP) | ECh2o + ECxmp -> ECpi + ECxtsn | compartment p | - | (b0480) or (b4055) | -
ECNTD11PP: 5'-nucleotidase (IMP) | ECh2o + ECimp -> ECins + ECpi | compartment p | - | (b0480) or (b4055) | -
ECNTD12PP: 5'-nucleotidase (dIMP) (periplasm) | ECdimp + ECh2o -> ECdin + ECpi | compartment p | - | (b0480) or (b4055) | -
ECNTD1PP: 5'-nucleotidase (dUMP) | ECdump + ECh2o -> ECduri + ECpi | compartment p | - | (b0480) or (b4055) | -
ECNTD2PP: 5'-nucleotidase (UMP) | ECh2o + ECump -> ECpi + ECuri | compartment p | - | (b0480) or (b4055) | -
ECNTD3PP: 5'-nucleotidase (dCMP) | ECdcmp + ECh2o -> ECdcyt + ECpi | compartment p | - | (b0480) or (b4055) | -
ECNTD4PP: 5'-nucleotidase (CMP) | ECcmp + ECh2o -> ECcytd + ECpi | compartment p | - | (b0480) or (b4055) | -
ECNTD5PP: 5'-nucleotidase (dTMP) | ECdtmp + ECh2o -> ECpi + ECthymd | compartment p | - | (b0480) or (b4055) | -
ECNTD6PP: 5'-nucleotidase (dAMP) | ECdamp + ECh2o -> ECdad-2 + ECpi | compartment p | - | (b0480) or (b4055) | -
ECNTD7PP: 5'-nucleotidase (AMP) | ECamp + ECh2o -> ECadn + ECpi | compartment p | - | (b0480) or (b4055) | -
ECNTD8PP: 5'-nucleotidase (dGMP) | ECdgmp + ECh2o -> ECdgsn + ECpi | compartment p | - | (b0480) or (b4055) | -
ECNTD9PP: 5'-nucleotidase (GMP) | ECgmp + ECh2o -> ECgsn + ECpi | compartment p | - | (b0480) or (b4055) | -
ECNTP3PP: nucleoside-triphosphatase (GTP) (periplasm) | ECgtp + ECh2o -> ECgdp + ECh + ECpi | compartment p | - | b0980 | -
KP23PDE2pp: 2',3'-cyclic-nucleotide phosphodiesterase (UMP) (periplasm) | KP23cump + KPh2o -> KPh + KP3ump | compartment p | - | KPN_04607 | -
KP3NTD2pp: 3'-nucleotidase (UMP) (periplasm) | KPh2o + KP3ump -> KPpi + KPuri | compartment p | - | KPN_04607 | -
KP23PDE4pp: 2',3'-cyclic-nucleotide phosphodiesterase (CMP) (periplasm) | KP23ccmp + KPh2o -> KPh + KP3cmp | compartment p | - | KPN_04607 | -
KP3NTD4pp: 3'-nucleotidase (CMP) (periplasm) | KPh2o + KP3cmp -> KPpi + KPcytd | compartment p | - | KPN_04607 | -
KP23PDE7pp: 2',3'-cyclic-nucleotide phosphodiesterase (AMP) (periplasm) | KP23camp + KPh2o -> KPh + KP3amp | compartment p | - | KPN_04607 | -
KP3NTD7pp: 3'-nucleotidase (AMP) (periplasm) | KPh2o + KP3amp -> KPpi + KPadn | compartment p | - | KPN_04607 | -
KP23PDE9pp: 2',3'-cyclic-nucleotide phosphodiesterase (GMP) (periplasm) | KP23cgmp + KPh2o -> KPh + KP3gmp | compartment p | - | KPN_04607 | -
KP3NTD9pp: 3'-nucleotidase (GMP) (periplasm) | KPh2o + KP3gmp -> KPpi + KPgsn | compartment p | - | KPN_04607 | -
KPNTD10pp: 5'-nucleotidase (XMP) | KPh2o + KPxmp -> KPpi + KPxtsn | compartment p | - | KPN_04442 or KPN_00461 | -
KPNTD11pp: 5'-nucleotidase (IMP) | KPh2o + KPimp -> KPpi + KPins | compartment p | - | KPN_04442 or KPN_00461 | -
KPNTD12pp: 5'-nucleotidase (dIMP) (periplasm) | KPh2o + KPdimp -> KPpi + KPdin | compartment p | - | KPN_04442 or KPN_00461 | -
KPNTD1pp: 5'-nucleotidase (dUMP) | KPh2o + KPdump -> KPpi + KPduri | compartment p | - | KPN_04442 or KPN_00461 | -
KPNTD2pp: 5'-nucleotidase (UMP) | KPh2o + KPump -> KPpi + KPuri | compartment p | - | KPN_04442 or KPN_00461 | -
KPNTD3pp: 5'-nucleotidase (dCMP) | KPh2o + KPdcmp -> KPpi + KPdcyt | compartment p | - | KPN_00461 or KPN_04442 | -
KPNTD4pp: 5'-nucleotidase (CMP) | KPh2o + KPcmp -> KPpi + KPcytd | compartment p | - | KPN_00461 or KPN_04442 | -
KPNTD5pp: 5'-nucleotidase (dTMP) | KPh2o + KPdtmp -> KPpi + KPthymd | compartment p | - | KPN_00461 or KPN_04442 | -
KPNTD6pp: 5'-nucleotidase (dAMP) | KPh2o + KPdamp -> KPpi + KPdad-2 | compartment p | - | KPN_00461 or KPN_04442 | -
KPNTD7pp: 5'-nucleotidase (AMP) | KPh2o + KPamp -> KPpi + KPadn | compartment p | - | KPN_00461 or KPN_04442 | -
KPNTD8pp: 5'-nucleotidase (dGMP) | KPh2o + KPdgmp -> KPpi + KPdgsn | compartment p | - | KPN_04442 or KPN_00461 | -
KPNTD9pp: 5'-nucleotidase (GMP) | KPh2o + KPgmp -> KPpi + KPgsn | compartment p | - | KPN_00461 or KPN_04442 | -
SE23PDE2pp: 2 3 cyclic nucleotide phosphodiesterase UMP  periplasm | SE23cump + SEh2o -> SEh + SE3ump | compartment p | - | STM4403 | -
SE3NTD2pp: 3 nucleotidase UMP  periplasm | SEh2o + SE3ump -> SEpi + SEuri | compartment p | - | STM4403 | -
SE23PDE4pp: 2 3 cyclic nucleotide phosphodiesterase CMP  periplasm | SE23ccmp + SEh2o -> SEh + SE3cmp | compartment p | - | STM4403 | -
SE3NTD4pp: 3 nucleotidase CMP  periplasm | SEh2o + SE3cmp -> SEpi + SEcytd | compartment p | - | STM4403 or STM2927 | -
SE23PDE7pp: 2 3 cyclic nucleotide phosphodiesterase AMP  periplasm | SE23camp + SEh2o -> SEh + SE3amp | compartment p | - | STM4403 | -
SE3NTD7pp: 3 nucleotidase AMP  periplasm | SEh2o + SE3amp -> SEpi + SEadn | compartment p | - | STM4403 or STM2927 | -
SE23PDE9pp: 2 3 cyclic nucleotide phosphodiesterase GMP  periplasm | SE23cgmp + SEh2o -> SEh + SE3gmp | compartment p | - | STM4403 | -
SE3NTD9pp: 3 nucleotidase GMP  periplasm | SEh2o + SE3gmp -> SEpi + SEgsn | compartment p | - | STM4403 | -
SENTD10pp: 5 nucleotidase XMP | SEh2o + SExmp -> SEpi + SExtsn | compartment p | - | STM0494 or STM4249 | -
SENTD11pp: 5 nucleotidase IMP | SEh2o + SEimp -> SEpi + SEins | compartment p | - | STM4249 or STM0494 | -
SENTD12pp: 5 nucleotidase dIMP  periplasm | SEh2o + SEdimp -> SEpi + SEdin | compartment p | - | STM0494 or STM4249 | -
SENTD1pp: 5 nucleotidase dUMP | SEh2o + SEdump -> SEpi + SEduri | compartment p | - | STM0494 or STM4249 | -
SENTD2pp: 5 nucleotidase UMP | SEh2o + SEump -> SEpi + SEuri | compartment p | - | STM4249 or STM0494 | -
SENTD3pp: 5 nucleotidase dCMP | SEh2o + SEdcmp -> SEpi + SEdcyt | compartment p | - | STM0494 or STM4249 | -
SENTD4pp: 5 nucleotidase CMP | SEh2o + SEcmp -> SEpi + SEcytd | compartment p | - | STM4249 or STM0494 | -
SENTD5pp: 5 nucleotidase dTMP | SEh2o + SEdtmp -> SEpi + SEthymd | compartment p | - | STM0494 or STM4249 | -
SENTD6pp: 5 nucleotidase dAMP | SEh2o + SEdamp -> SEpi + SEdad-2 | compartment p | - | STM4249 or STM0494 | -
SENTD7pp: 5 nucleotidase AMP | SEh2o + SEamp -> SEpi + SEadn | compartment p | - | STM0494 or STM4249 | -
SENTD8pp: 5 nucleotidase dGMP | SEh2o + SEdgmp -> SEpi + SEdgsn | compartment p | - | STM0494 or STM4249 | -
SENTD9pp: 5 nucleotidase GMP | SEh2o + SEgmp -> SEpi + SEgsn | compartment p | - | STM4249 or STM0494 | -
ES23PDE2PP: 2',3'-cyclic-nucleotide phosphodiesterase (UMP) (periplasm) | ES23cump + ESh2o -> ES3ump + ESh | compartment p | - | ECs5191 | -
ES3NTD2PP: 3'-nucleotidase (UMP) (periplasm) | ES3ump + ESh2o -> ESpi + ESuri | compartment p | - | ECs5191 | -
ES23PDE4PP: 2',3'-cyclic-nucleotide phosphodiesterase (CMP) (periplasm) | ES23ccmp + ESh2o -> ES3cmp + ESh | compartment p | - | ECs5191 | -
ES3NTD4PP: 3'-nucleotidase (CMP) (periplasm) | ES3cmp + ESh2o -> EScytd + ESpi | compartment p | - | ECs5191 | -
ES23PDE7PP: 2',3'-cyclic-nucleotide phosphodiesterase (AMP) (periplasm) | ES23camp + ESh2o -> ES3amp + ESh | compartment p | - | ECs5191 | -
ES3NTD7PP: 3'-nucleotidase (AMP) (periplasm) | ES3amp + ESh2o -> ESadn + ESpi | compartment p | - | ECs5191 | -
ES23PDE9PP: 2',3'-cyclic-nucleotide phosphodiesterase (GMP) (periplasm) | ES23cgmp + ESh2o -> ES3gmp + ESh | compartment p | - | ECs5191 | -
ES3NTD9PP: 3'-nucleotidase (GMP) (periplasm) | ES3gmp + ESh2o -> ESgsn + ESpi | compartment p | - | ECs5191 | -
ESNTD10PP: 5'-nucleotidase (XMP) | ESh2o + ESxmp -> ESpi + ESxtsn | compartment p | - | (ECs0533) or (ECs5037) | -
ESNTD11PP: 5'-nucleotidase (IMP) | ESh2o + ESimp -> ESins + ESpi | compartment p | - | (ECs0533) or (ECs5037) | -
ESNTD12PP: 5'-nucleotidase (dIMP) (periplasm) | ESdimp + ESh2o -> ESdin + ESpi | compartment p | - | (ECs0533) or (ECs5037) | -
ESNTD1PP: 5'-nucleotidase (dUMP) | ESdump + ESh2o -> ESduri + ESpi | compartment p | - | (ECs0533) or (ECs5037) | -
ESNTD2PP: 5'-nucleotidase (UMP) | ESh2o + ESump -> ESpi + ESuri | compartment p | - | (ECs0533) or (ECs5037) | -
ESNTD3PP: 5'-nucleotidase (dCMP) | ESdcmp + ESh2o -> ESdcyt + ESpi | compartment p | - | (ECs0533) or (ECs5037) | -
ESNTD4PP: 5'-nucleotidase (CMP) | EScmp + ESh2o -> EScytd + ESpi | compartment p | - | (ECs0533) or (ECs5037) | -
ESNTD5PP: 5'-nucleotidase (dTMP) | ESdtmp + ESh2o -> ESpi + ESthymd | compartment p | - | (ECs0533) or (ECs5037) | -
ESNTD6PP: 5'-nucleotidase (dAMP) | ESdamp + ESh2o -> ESdad-2 + ESpi | compartment p | - | (ECs0533) or (ECs5037) | -
ESNTD7PP: 5'-nucleotidase (AMP) | ESamp + ESh2o -> ESadn + ESpi | compartment p | - | (ECs0533) or (ECs5037) | -
ESNTD8PP: 5'-nucleotidase (dGMP) | ESdgmp + ESh2o -> ESdgsn + ESpi | compartment p | - | (ECs0533) or (ECs5037) | -
ESNTD9PP: 5'-nucleotidase (GMP) | ESgmp + ESh2o -> ESgsn + ESpi | compartment p | - | (ECs0533) or (ECs5037) | -
ESNTP3PP: nucleoside-triphosphatase (GTP) (periplasm) | ESgtp + ESh2o -> ESgdp + ESh + ESpi | compartment p | - | ECs4694 | -
EE23PDE2PP: 2',3'-cyclic-nucleotide phosphodiesterase (UMP) (periplasm) | EE23cump + EEh2o -> EE3ump + EEh | compartment p | - | Z5824 | -
EE3NTD2PP: 3'-nucleotidase (UMP) (periplasm) | EE3ump + EEh2o -> EEpi + EEuri | compartment p | - | Z5824 | -
EE23PDE4PP: 2',3'-cyclic-nucleotide phosphodiesterase (CMP) (periplasm) | EE23ccmp + EEh2o -> EE3cmp + EEh | compartment p | - | Z5824 | -
EE3NTD4PP: 3'-nucleotidase (CMP) (periplasm) | EE3cmp + EEh2o -> EEcytd + EEpi | compartment p | - | Z5824 | -
EE23PDE7PP: 2',3'-cyclic-nucleotide phosphodiesterase (AMP) (periplasm) | EE23camp + EEh2o -> EE3amp + EEh | compartment p | - | Z5824 | -
EE3NTD7PP: 3'-nucleotidase (AMP) (periplasm) | EE3amp + EEh2o -> EEadn + EEpi | compartment p | - | Z5824 | -
EE23PDE9PP: 2',3'-cyclic-nucleotide phosphodiesterase (GMP) (periplasm) | EE23cgmp + EEh2o -> EE3gmp + EEh | compartment p | - | Z5824 | -
EE3NTD9PP: 3'-nucleotidase (GMP) (periplasm) | EE3gmp + EEh2o -> EEgsn + EEpi | compartment p | - | Z5824 | -
EENTD10PP: 5'-nucleotidase (XMP) | EEh2o + EExmp -> EEpi + EExtsn | compartment p | - | (Z0599) or (Z5654) | -
EENTD11PP: 5'-nucleotidase (IMP) | EEh2o + EEimp -> EEins + EEpi | compartment p | - | (Z0599) or (Z5654) | -
EENTD12PP: 5'-nucleotidase (dIMP) (periplasm) | EEdimp + EEh2o -> EEdin + EEpi | compartment p | - | (Z0599) or (Z5654) | -
EENTD1PP: 5'-nucleotidase (dUMP) | EEdump + EEh2o -> EEduri + EEpi | compartment p | - | (Z0599) or (Z5654) | -
EENTD2PP: 5'-nucleotidase (UMP) | EEh2o + EEump -> EEpi + EEuri | compartment p | - | (Z0599) or (Z5654) | -
EENTD3PP: 5'-nucleotidase (dCMP) | EEdcmp + EEh2o -> EEdcyt + EEpi | compartment p | - | (Z0599) or (Z5654) | -
EENTD4PP: 5'-nucleotidase (CMP) | EEcmp + EEh2o -> EEcytd + EEpi | compartment p | - | (Z0599) or (Z5654) | -
EENTD5PP: 5'-nucleotidase (dTMP) | EEdtmp + EEh2o -> EEpi + EEthymd | compartment p | - | (Z0599) or (Z5654) | -
EENTD6PP: 5'-nucleotidase (dAMP) | EEdamp + EEh2o -> EEdad-2 + EEpi | compartment p | - | (Z0599) or (Z5654) | -
EENTD7PP: 5'-nucleotidase (AMP) | EEamp + EEh2o -> EEadn + EEpi | compartment p | - | (Z0599) or (Z5654) | -
EENTD8PP: 5'-nucleotidase (dGMP) | EEdgmp + EEh2o -> EEdgsn + EEpi | compartment p | - | (Z0599) or (Z5654) | -
EENTD9PP: 5'-nucleotidase (GMP) | EEgmp + EEh2o -> EEgsn + EEpi | compartment p | - | (Z0599) or (Z5654) | -
EENTP3PP: nucleoside-triphosphatase (GTP) (periplasm) | EEgtp + EEh2o -> EEgdp + EEh + EEpi | compartment p | - | Z1397 | -
ECADA: Adenosine deaminase | ECadn + ECh + ECh2o -> ECins + ECnh4 | cytosol | - | b1623 | -
ECINSH: Inosine hydrolase | ECh2o + ECins -> EChxan + ECrib-D | cytosol | - | b0030 | -
ECHXAND: hypoxanthine dehydrogenase | ECh2o + EChxan + ECnad -> ECh + ECnadh + ECxan | cytosol | - | b2866 and b2867 and b2868 | -
ECADD: adenine deaminase | ECade + ECh + ECh2o -> EChxan + ECnh4 | cytosol | - | b3665 | -
ECHXPRT: hypoxanthine phosphoribosyltransferase (Hypoxanthine) | EChxan + ECprpp -> ECimp + ECppi | cytosol | - | (b0238) or (b0125) | -
ECNTD11: 5'-nucleotidase (IMP) | ECh2o + ECimp -> ECins + ECpi | cytosol | - | b2744 | -
ECINSK: insosine kinase | ECatp + ECins -> ECadp + ECh + ECimp | cytosol | - | b0477 | -
ECADK1: adenylate kinase | ECamp + ECatp <-> 2 ECadp | cytosol | - | b0474 | -
ECADK3: adentylate kinase (GTP) | ECamp + ECgtp <-> ECadp + ECgdp | cytosol | - | b0474 | -
ECADK4: adentylate kinase (ITP) | ECamp + ECitp <-> ECadp + ECidp | cytosol | - | b0474 | -
ECCYTK1: cytidylate kinase (CMP) | ECatp + ECcmp <-> ECadp + ECcdp | cytosol | - | b0910 | -
ECCYTK2: cytidylate kinase (dCMP) | ECatp + ECdcmp <-> ECadp + ECdcdp | cytosol | - | b0910 | -
ECDADK: deoxyadenylate kinase | ECatp + ECdamp <-> ECadp + ECdadp | cytosol | - | b0474 | -